new_model_v3 (LewisLabUCSD/celegans_reconciliation): Molybdenum Cofactor Biosynthesis
Organism: an organism or community that the file does not name
3 reactions and 8 genes.

1. molybdopterin synthesis-merged (RCC0142)
   2 ATP + H2O + 2 L-Cysteine + 2 Reduced thioredoxin + cyclic pyranopterin monophosphate → 4 H+ + 2 AMP + 2 Diphosphate + 2 L-Alanine + 2 Oxidized thioredoxin + molybdopterin  (cytosol)
   Genes: B0205.6 and F42G8.6 and (T27A3.6 and K10D2.7)

2. molybdopterin adenylyl transferase; molybdopterin molybdotransferase (RCC0143)
   ATP + 2 H+ + molybdopterin + Molybdate → AMP + H2O + Diphosphate + Adenylated molybdopterin  (cytosol)
   Genes: R186.4 or T06H11.4 or W01A11.6

3. molybdonum cofactor demand (DMN0024)
   Adenylated molybdopterin →  (cytosol)
   Genes: NA